One subsystem of 100884.0 (lanl/friendlyNets), a genome-scale metabolic model of Coprobacillus cateniformis: 10 reactions and 9 genes.
The model file names no subsystems; reactions are grouped by the subsystem or pathway that their identifiers have in BiGG, VMH, KEGG or MetaCyc, so a group may be only a fragment of its pathway.

1. acetyl-CoA:3-methyl-2-oxobutanoate C-acetyltransferase (thioester-hydrolysing, carboxymethyl-forming), EC 2.3.3.13, 4.1.3.12
   H2O + Acetyl-CoA + 3-Methyl-2-oxobutanoate -> 2-Isopropylmalate + CoA + H+  (cytosol)
   Genes: EFW03807.1

2. 2-Isopropylmalate hydro-lyase, EC 4.2.1.33
   2-Isopropylmalate <-> H2O + 2-Isopropylmaleate  (cytosol)
   Genes: EFW03803.1 or (EFW03803.1 and EFW03804.1) or EFW03804.1

3. 3-Isopropylmalate hydro-lyase, EC 4.2.1.33
   3-Isopropylmalate <-> 2-Isopropylmaleate + H2O  (cytosol)
   Genes: EFW03803.1 or (EFW03803.1 and EFW03804.1) or EFW03804.1

4. (R)-2,3-Dihydroxy-3-methylpentanoate:NADP+ oxidoreductase (isomerizing), EC 1.1.1.86
   2,3-Dihydroxy-3-methylvalerate + NADP <-> (R)-3-Hydroxy-3-methyl-2-oxopentanoate + NADPH + H+  (cytosol)
   Genes: EFW03805.1

5. 3-Isopropylmalate:NAD+ oxidoreductase, EC 1.1.1.85
   NAD + 3-Isopropylmalate <-> 2-isopropyl-3-oxosuccinate + NADH + H+  (cytosol)
   Genes: EFW03802.1

6. 2-Oxo-4-methyl-3-carboxypentanoate decarboxylation
   H+ + 2-isopropyl-3-oxosuccinate -> CO2 + 4MOP  (cytosol)

7. (R)-2,3-Dihydroxy-3-methylpentanoate hydro-lyase, EC 4.2.1.9
   2,3-Dihydroxy-3-methylvalerate -> H2O + 3MOP  (cytosol)
   Genes: EFW06587.1 or EFW03801.1

8. (2R,3S)-3-methylmalate:NAD+ oxidoreductase, EC 1.1.1.85
   NADH + CO2 + 2-Oxobutyrate <-> D-erythro-3-Methylmalate + NAD  (cytosol)
   Genes: EFW03802.1

9. (R)-2,3-Dihydroxy-3-methylbutanoate:NADP+ oxidoreductase (isomerizing), EC 1.1.1.86
   NADP + 2,3-Dihydroxy-isovalerate <-> 2-Oxo-3-hydroxyisovalerate + NADPH + H+  (cytosol)
   Genes: EFW03805.1

10. pyruvate:2-oxobutanoate acetaldehydetransferase (decarboxylating), EC 2.2.1.6
   Pyruvate + H+ + 2-Oxobutyrate -> 2-Aceto-2-hydroxybutanoate + CO2  (cytosol)
   Genes: EFW03806.1 or EFW03800.1

Genes: EFW03807.1, EFW03805.1, EFW03803.1, EFW03804.1, EFW03802.1, EFW06587.1, EFW03801.1, EFW03806.1, EFW03800.1

Subsystem: Valine, leucine and isoleucine biosynthesis